Inositol phosphate metabolism in Campylobacter coli Z163
Subsystem of AGORA2 Campylobacter coli Z163, a genome-scale metabolic model of Campylobacter coli Z163, version 2.01. It holds 5 reactions and 6 genes.

1. 1-Phosphatidyl-1D-Myo-Inositol-3, 4-Bisphosphate 4-Phosphohydrolase, EC 3.1.3.66
   Water + 1-phosphatidyl-1D-myo-inositol 3,4-bisphosphate(5-) => 1-phosphatidyl-1D-myo-inositol 3-phosphate(3-) + hydrogenphosphate  (cytosol)
   Genes: CCO100_RS06875

2. Inositol-1, 4, 5-Trisphosphate 3-Kinase
   ATP + 1D-myo-inositol 1,4,5-trisphosphate(6-) => ADP + proton + 1D-myo-inositol 1,3,4,5-tetrakisphosphate(8-)  (cytosol)
   Genes: FOC43_RS03620 or CCO100_RS01320

3. Inositol-3, 4-Bisphosphate 4-Phosphatase, EC 3.1.3.66
   Water + 1D-myo-Inositol 3,4-bisphosphate => 1D-myo-inositol 3-phosphate(2-) + hydrogenphosphate  (cytosol)
   Genes: CCO100_RS06875

4. myo-Inositol-hexakisphosphate 6-phosphohydrolase
   Water + myo-inositol hexakisphosphate(12-) <=> myo-inositol 1,3,4,5,6-pentakisphosphate(10-) + hydrogenphosphate  (cytosol)
   Genes: CCO100_RS08005 or CCO100_RS04910

5. ATP:1-phosphatidyl-1D-myo-inositol-4-phosphate 5-phosphotransferase
   ATP + 1-phosphatidyl-1D-myo-inositol 4-phosphate(3-) <=> ADP + proton + phosphatidylinositol 4,5-bisphosphate  (cytosol)
   Genes: FOC43_RS05530

Genes: CCO100_RS06875, FOC43_RS03620, CCO100_RS01320, CCO100_RS08005, CCO100_RS04910, FOC43_RS05530